A KEGG organism pathway
Organism: Paenibacillus terrae (Prokaryotes > Bacteria > Bacilli > Paenibacillus) (part 1 of 7)
Derived from the reference map by orthology, which does not show that the pathway is active here.

Reaction sequence 1
(1) Acetyl-[acyl-carrier protein] + Malonyl-[acyl-carrier protein] <=> Acetoacetyl-[acp]. Acetyl-[acyl-carrier protein] + Malonyl-[acyl-carrier protein] <=> Acetoacetyl-[acp] + CO2 + Acyl-carrier protein (R04355, EC 2.3.1.179). Catalysed by 3-oxoacyl-[acyl-carrier-protein] synthase II: HPL003_17230, HPL003_17965.
(2) Acetoacetyl-[acp] <=> (3R)-3-Hydroxybutanoyl-[acyl-carrier protein]. (3R)-3-Hydroxybutanoyl-[acyl-carrier protein] + NADP+ <=> Acetoacetyl-[acp] + NADPH + H+ (R04533, EC 1.1.1.100). Catalysed by 3-oxoacyl-[acyl-carrier protein] reductase: fabG (HPL003_01495), HPL003_06725, HPL003_10165, HPL003_10365, HPL003_17260, HPL003_17955, HPL003_18490, HPL003_20520, HPL003_26940.
(3) (3R)-3-Hydroxybutanoyl-[acyl-carrier protein] <=> But-2-enoyl-[acyl-carrier protein]. (3R)-3-Hydroxybutanoyl-[acyl-carrier protein] <=> But-2-enoyl-[acyl-carrier protein] + H2O (R04428, EC 4.2.1.59). Catalysed by 3-hydroxyacyl-[acyl-carrier-protein] dehydratase: HPL003_04695.
(4) But-2-enoyl-[acyl-carrier protein] <=> Butyryl-[acp]. Butyryl-[acp] + NAD+ <=> But-2-enoyl-[acyl-carrier protein] + NADH + H+ (R04429, EC 1.3.1.9). Catalysed by enoyl-[acyl-carrier protein] reductase / trans-2-enoyl-CoA reductase (NAD+): HPL003_16750, HPL003_27090; enoyl-[acyl-carrier protein] reductase II: HPL003_02195.
(5) Butyryl-[acp] + Malonyl-[acyl-carrier protein] <=> 3-Oxohexanoyl-[acp]. Butyryl-[acp] + Malonyl-[acyl-carrier protein] <=> 3-Oxohexanoyl-[acp] + CO2 + Acyl-carrier protein (R04952, EC 2.3.1.179). Catalysed by 3-oxoacyl-[acyl-carrier-protein] synthase II: HPL003_17230, HPL003_17965.
(6) 3-Oxohexanoyl-[acp] <=> (3R)-3-Hydroxyhexanoyl-[acyl-carrier protein]. (3R)-3-Hydroxyhexanoyl-[acyl-carrier protein] + NADP+ <=> 3-Oxohexanoyl-[acp] + NADPH + H+ (R04953, EC 1.1.1.100). Catalysed by 3-oxoacyl-[acyl-carrier protein] reductase: fabG, HPL003_06725, HPL003_10165, HPL003_10365, HPL003_17260, HPL003_17955, HPL003_18490, HPL003_20520, HPL003_26940.
(7) (3R)-3-Hydroxyhexanoyl-[acyl-carrier protein] <=> trans-Hex-2-enoyl-[acp]. (3R)-3-Hydroxyhexanoyl-[acyl-carrier protein] <=> trans-Hex-2-enoyl-[acp] + H2O (R04954, EC 4.2.1.59). Catalysed by 3-hydroxyacyl-[acyl-carrier-protein] dehydratase: HPL003_04695.
(8) trans-Hex-2-enoyl-[acp] <=> Hexanoyl-[acp]. Hexanoyl-[acp] + NAD+ <=> trans-Hex-2-enoyl-[acp] + NADH + H+ (R04955, EC 1.3.1.9). Catalysed by enoyl-[acyl-carrier protein] reductase / trans-2-enoyl-CoA reductase (NAD+): HPL003_16750, HPL003_27090; enoyl-[acyl-carrier protein] reductase II: HPL003_02195.
(9) Hexanoyl-[acp] + Malonyl-[acyl-carrier protein] <=> 3-Oxooctanoyl-[acp]. Hexanoyl-[acp] + Malonyl-[acyl-carrier protein] <=> 3-Oxooctanoyl-[acp] + CO2 + Acyl-carrier protein (R04957, EC 2.3.1.179). Catalysed by 3-oxoacyl-[acyl-carrier-protein] synthase II: HPL003_17230, HPL003_17965.
(10) 3-Oxooctanoyl-[acp] <=> (3R)-3-Hydroxyoctanoyl-[acyl-carrier protein]. (3R)-3-Hydroxyoctanoyl-[acyl-carrier protein] + NADP+ <=> 3-Oxooctanoyl-[acp] + NADPH + H+ (R04536, EC 1.1.1.100). Catalysed by 3-oxoacyl-[acyl-carrier protein] reductase: fabG, HPL003_06725, HPL003_10165, HPL003_10365, HPL003_17260, HPL003_17955, HPL003_18490, HPL003_20520, HPL003_26940.
(11) (3R)-3-Hydroxyoctanoyl-[acyl-carrier protein] <=> trans-Oct-2-enoyl-[acp]. (3R)-3-Hydroxyoctanoyl-[acyl-carrier protein] <=> trans-Oct-2-enoyl-[acp] + H2O (R04537, EC 4.2.1.59). Catalysed by 3-hydroxyacyl-[acyl-carrier-protein] dehydratase: HPL003_04695.
(12) trans-Oct-2-enoyl-[acp] <=> Octanoyl-[acp]. Octanoyl-[acp] + NAD+ <=> trans-Oct-2-enoyl-[acp] + NADH + H+ (R04958, EC 1.3.1.9). Catalysed by enoyl-[acyl-carrier protein] reductase / trans-2-enoyl-CoA reductase (NAD+): HPL003_16750, HPL003_27090; enoyl-[acyl-carrier protein] reductase II: HPL003_02195.
(13) Octanoyl-[acp] + Malonyl-[acyl-carrier protein] <=> 3-Oxodecanoyl-[acp]. Octanoyl-[acp] + Malonyl-[acyl-carrier protein] <=> 3-Oxodecanoyl-[acp] + CO2 + Acyl-carrier protein (R04960, EC 2.3.1.179). Catalysed by 3-oxoacyl-[acyl-carrier-protein] synthase II: HPL003_17230, HPL003_17965.
(14) 3-Oxodecanoyl-[acp] <=> (3R)-3-Hydroxydecanoyl-[acyl-carrier protein]. (3R)-3-Hydroxydecanoyl-[acyl-carrier protein] + NADP+ <=> 3-Oxodecanoyl-[acp] + NADPH (R04534, EC 1.1.1.100). Catalysed by 3-oxoacyl-[acyl-carrier protein] reductase: fabG, HPL003_06725, HPL003_10165, HPL003_10365, HPL003_17260, HPL003_17955, HPL003_18490, HPL003_20520, HPL003_26940.
(15) (3R)-3-Hydroxydecanoyl-[acyl-carrier protein] <=> trans-Dec-2-enoyl-[acp]. (3R)-3-Hydroxydecanoyl-[acyl-carrier protein] <=> trans-Dec-2-enoyl-[acp] + H2O (R04535, EC 4.2.1.59). Catalysed by 3-hydroxyacyl-[acyl-carrier-protein] dehydratase: HPL003_04695.
(16) trans-Dec-2-enoyl-[acp] <=> Decanoyl-[acp]. Decanoyl-[acp] + NAD+ <=> trans-Dec-2-enoyl-[acp] + NADH + H+ (R04961, EC 1.3.1.9). Catalysed by enoyl-[acyl-carrier protein] reductase / trans-2-enoyl-CoA reductase (NAD+): HPL003_16750, HPL003_27090; enoyl-[acyl-carrier protein] reductase II: HPL003_02195.
(17) Decanoyl-[acp] + Malonyl-[acyl-carrier protein] <=> 3-Oxododecanoyl-[acp]. Decanoyl-[acp] + Malonyl-[acyl-carrier protein] <=> 3-Oxododecanoyl-[acp] + CO2 + Acyl-carrier protein (R04963, EC 2.3.1.179). Catalysed by 3-oxoacyl-[acyl-carrier-protein] synthase II: HPL003_17230, HPL003_17965.
(18) 3-Oxododecanoyl-[acp] <=> (3R)-3-Hydroxydodecanoyl-[acyl-carrier protein]. (3R)-3-Hydroxydodecanoyl-[acyl-carrier protein] + NADP+ <=> 3-Oxododecanoyl-[acp] + NADPH + H+ (R04964, EC 1.1.1.100). Catalysed by 3-oxoacyl-[acyl-carrier protein] reductase: fabG, HPL003_06725, HPL003_10165, HPL003_10365, HPL003_17260, HPL003_17955, HPL003_18490, HPL003_20520, HPL003_26940.
(19) (3R)-3-Hydroxydodecanoyl-[acyl-carrier protein] <=> trans-Dodec-2-enoyl-[acp]. (3R)-3-Hydroxydodecanoyl-[acyl-carrier protein] <=> trans-Dodec-2-enoyl-[acp] + H2O (R04965, EC 4.2.1.59). Catalysed by 3-hydroxyacyl-[acyl-carrier-protein] dehydratase: HPL003_04695.
(20) trans-Dodec-2-enoyl-[acp] <=> Dodecanoyl-[acyl-carrier protein]. Dodecanoyl-[acyl-carrier protein] + NAD+ <=> trans-Dodec-2-enoyl-[acp] + NADH + H+ (R04724, EC 1.3.1.9). Catalysed by enoyl-[acyl-carrier protein] reductase / trans-2-enoyl-CoA reductase (NAD+): HPL003_16750, HPL003_27090; enoyl-[acyl-carrier protein] reductase II: HPL003_02195.
(21) Dodecanoyl-[acyl-carrier protein] + Malonyl-[acyl-carrier protein] <=> 3-Oxotetradecanoyl-[acp]. Dodecanoyl-[acyl-carrier protein] + Malonyl-[acyl-carrier protein] <=> 3-Oxotetradecanoyl-[acp] + CO2 + Acyl-carrier protein (R04726, EC 2.3.1.179). Catalysed by 3-oxoacyl-[acyl-carrier-protein] synthase II: HPL003_17230, HPL003_17965.
(22) 3-Oxotetradecanoyl-[acp] <=> (3R)-3-Hydroxytetradecanoyl-[acyl-carrier protein]. (3R)-3-Hydroxytetradecanoyl-[acyl-carrier protein] + NADP+ <=> 3-Oxotetradecanoyl-[acp] + NADPH + H+ (R04566, EC 1.1.1.100). Catalysed by 3-oxoacyl-[acyl-carrier protein] reductase: fabG, HPL003_06725, HPL003_10165, HPL003_10365, HPL003_17260, HPL003_17955, HPL003_18490, HPL003_20520, HPL003_26940.
(23) (3R)-3-Hydroxytetradecanoyl-[acyl-carrier protein] <=> trans-Tetradec-2-enoyl-[acp]. (3R)-3-Hydroxytetradecanoyl-[acyl-carrier protein] <=> trans-Tetradec-2-enoyl-[acp] + H2O (R04568, EC 4.2.1.59). Catalysed by 3-hydroxyacyl-[acyl-carrier-protein] dehydratase: HPL003_04695.
(24) trans-Tetradec-2-enoyl-[acp] <=> Tetradecanoyl-[acp]. Tetradecanoyl-[acp] + NAD+ <=> trans-Tetradec-2-enoyl-[acp] + NADH + H+ (R04966, EC 1.3.1.9). Catalysed by enoyl-[acyl-carrier protein] reductase / trans-2-enoyl-CoA reductase (NAD+): HPL003_16750, HPL003_27090; enoyl-[acyl-carrier protein] reductase II: HPL003_02195.
(25) Tetradecanoyl-[acp] + Malonyl-[acyl-carrier protein] <=> 3-Oxohexadecanoyl-[acp]. Tetradecanoyl-[acp] + Malonyl-[acyl-carrier protein] <=> 3-Oxohexadecanoyl-[acp] + CO2 + Acyl-carrier protein (R04968, EC 2.3.1.179). Catalysed by 3-oxoacyl-[acyl-carrier-protein] synthase II: HPL003_17230, HPL003_17965.
(26) 3-Oxohexadecanoyl-[acp] <=> (3R)-3-Hydroxypalmitoyl-[acyl-carrier protein]. (3R)-3-Hydroxypalmitoyl-[acyl-carrier protein] + NADP+ <=> 3-Oxohexadecanoyl-[acp] + NADPH + H+ (R04543, EC 1.1.1.100). Catalysed by 3-oxoacyl-[acyl-carrier protein] reductase: fabG, HPL003_06725, HPL003_10165, HPL003_10365, HPL003_17260, HPL003_17955, HPL003_18490, HPL003_20520, HPL003_26940.
(27) (3R)-3-Hydroxypalmitoyl-[acyl-carrier protein] <=> trans-Hexadec-2-enoyl-[acp]. (3R)-3-Hydroxypalmitoyl-[acyl-carrier protein] <=> trans-Hexadec-2-enoyl-[acp] + H2O (R04544, EC 4.2.1.59). Catalysed by 3-hydroxyacyl-[acyl-carrier-protein] dehydratase: HPL003_04695.
(28) trans-Hexadec-2-enoyl-[acp] <=> Hexadecanoyl-[acp]. Hexadecanoyl-[acp] + NAD+ <=> trans-Hexadec-2-enoyl-[acp] + NADH + H+ (R04969, EC 1.3.1.9). Catalysed by enoyl-[acyl-carrier protein] reductase / trans-2-enoyl-CoA reductase (NAD+): HPL003_16750, HPL003_27090; enoyl-[acyl-carrier protein] reductase II: HPL003_02195.

Reaction sequence 2
(1) Acetyl-CoA + Oxaloacetate <=> Citrate. Citrate + CoA <=> Acetyl-CoA + H2O + Oxaloacetate (R00351, EC 2.3.3.1, 2.3.3.5). Catalysed by citrate synthase: HPL003_16225.
(2) Citrate <=> Isocitrate. Citrate <=> cis-Aconitate + H2O (R01325, EC 4.2.1.3). Catalysed by aconitate hydratase: HPL003_11540. Then: Isocitrate <=> cis-Aconitate + H2O (R01900, EC 4.2.1.3). Catalysed by aconitate hydratase: HPL003_11540. Alternatively: Citrate <=> Isocitrate (R01324, EC 4.2.1.3). Catalysed by aconitate hydratase: HPL003_11540.
(3) Isocitrate <=> 2-Oxoglutarate. Isocitrate + NADP+ <=> Oxalosuccinate + NADPH + H+ (R01899, EC 1.1.1.42). Catalysed by isocitrate dehydrogenase: HPL003_16230. Then: Oxalosuccinate <=> 2-Oxoglutarate + CO2 (R00268, EC 1.1.1.42). Catalysed by isocitrate dehydrogenase: HPL003_16230. Alternatively: Isocitrate + NADP+ <=> 2-Oxoglutarate + CO2 + NADPH + H+ (R00267, EC 1.1.1.42). Catalysed by isocitrate dehydrogenase: HPL003_16230.
(4) 2-Oxoglutarate + Enzyme N6-(lipoyl)lysine => [Dihydrolipoyllysine-residue succinyltransferase] S-succinyldihydrolipoyllysine. 2-Oxoglutarate + Thiamin diphosphate <=> 3-Carboxy-1-hydroxypropyl-ThPP + CO2 (R00621, EC 1.2.4.2). Catalysed by 2-oxoglutarate dehydrogenase E1 component: HPL003_15375. Then: 3-Carboxy-1-hydroxypropyl-ThPP + Enzyme N6-(lipoyl)lysine <=> [Dihydrolipoyllysine-residue succinyltransferase] S-succinyldihydrolipoyllysine + Thiamin diphosphate (R03316, EC 1.2.4.2). Catalysed by 2-oxoglutarate dehydrogenase E1 component: HPL003_15375. Alternatively: 2-Oxoglutarate + Enzyme N6-(lipoyl)lysine <=> [Dihydrolipoyllysine-residue succinyltransferase] S-succinyldihydrolipoyllysine + CO2 (R01700, EC 1.2.4.2). Catalysed by 2-oxoglutarate dehydrogenase E1 component: HPL003_15375.
(5) [Dihydrolipoyllysine-residue succinyltransferase] S-succinyldihydrolipoyllysine => Succinyl-CoA + Enzyme N6-(dihydrolipoyl)lysine. Succinyl-CoA + Enzyme N6-(dihydrolipoyl)lysine <=> CoA + [Dihydrolipoyllysine-residue succinyltransferase] S-succinyldihydrolipoyllysine (R02570, EC 2.3.1.61). Catalysed by 2-oxoglutarate dehydrogenase E2 component (dihydrolipoamide succinyltransferase): HPL003_15380.
(6) Enzyme N6-(dihydrolipoyl)lysine <=> Enzyme N6-(lipoyl)lysine. Enzyme N6-(dihydrolipoyl)lysine + NAD+ <=> Enzyme N6-(lipoyl)lysine + NADH + H+ (R07618, EC 1.8.1.4). Catalysed by dihydrolipoyl dehydrogenase: HPL003_16435, HPL003_20290, HPL003_23830.
(7) Succinyl-CoA <=> Succinate. ATP + Succinate + CoA <=> ADP + Orthophosphate + Succinyl-CoA (R00405, EC 6.2.1.5). Catalysed by succinyl-CoA synthetase alpha subunit: HPL003_18085; succinyl-CoA synthetase beta subunit: HPL003_18080.
(8) Succinate <=> Fumarate. Quinone + Succinate <=> Hydroquinone + Fumarate (R02164, EC 1.3.5.1). Catalysed by succinate dehydrogenase flavoprotein subunit: sdhA (HPL003_01280); succinate dehydrogenase iron-sulfur subunit: sdhB (HPL003_01275); succinate dehydrogenase cytochrome b subunit: HPL003_01285.
(9) Fumarate <=> (S)-Malate. (S)-Malate <=> Fumarate + H2O (R01082, EC 4.2.1.2). Catalysed by fumarate hydratase, class II: fumC (HPL003_20785).
(10) (S)-Malate <=> Oxaloacetate. (S)-Malate + NAD+ <=> Oxaloacetate + NADH + H+ (R00342, EC 1.1.1.37). Catalysed by malate dehydrogenase: HPL003_16235. Alternatively: (S)-Malate + Quinone <=> Oxaloacetate + Hydroquinone (R00361, EC 1.1.5.4). Catalysed by malate dehydrogenase (quinone): HPL003_06960.

Reaction sequence 3 (genes listed for only part of it)
(1) GTP <=> Formamidopyrimidine nucleoside triphosphate. GTP + H2O <=> Formamidopyrimidine nucleoside triphosphate (R00428, EC 3.5.4.16). Catalysed by GTP cyclohydrolase IA: HPL003_11455; GTP cyclohydrolase IB: HPL003_19595.
(2) Formamidopyrimidine nucleoside triphosphate <=> 2,5-Diaminopyrimidine nucleoside triphosphate. Formamidopyrimidine nucleoside triphosphate + H2O <=> 2,5-Diaminopyrimidine nucleoside triphosphate + Formate (R05046, EC 3.5.4.16). Catalysed by GTP cyclohydrolase IA: HPL003_11455; GTP cyclohydrolase IB: HPL003_19595.
(3) 2,5-Diaminopyrimidine nucleoside triphosphate <=> 2,5-Diamino-6-(5'-triphosphoryl-3',4'-trihydroxy-2'-oxopentyl)-amino-4-oxopyrimidine (R05048, EC 3.5.4.16). Catalysed by GTP cyclohydrolase IA: HPL003_11455; GTP cyclohydrolase IB: HPL003_19595.
(4) 2,5-Diamino-6-(5'-triphosphoryl-3',4'-trihydroxy-2'-oxopentyl)-amino-4-oxopyrimidine <=> 7,8-Dihydroneopterin 3'-triphosphate. 7,8-Dihydroneopterin 3'-triphosphate + H2O <=> 2,5-Diamino-6-(5'-triphosphoryl-3',4'-trihydroxy-2'-oxopentyl)-amino-4-oxopyrimidine (R04639, EC 3.5.4.16). Catalysed by GTP cyclohydrolase IA: HPL003_11455; GTP cyclohydrolase IB: HPL003_19595.
(5) 7,8-Dihydroneopterin 3'-triphosphate <=> Dihydroneopterin phosphate. Reaction R04638. No gene is listed for this step.
(6) Dihydroneopterin phosphate <=> 7,8-Dihydroneopterin. Reaction R04621. No gene is listed for this step.
* Alternative to steps 5-6: 7,8-Dihydroneopterin 3'-triphosphate <=> 7,8-Dihydroneopterin. 7,8-Dihydroneopterin 3'-triphosphate + 3 H2O <=> 7,8-Dihydroneopterin + 3 Orthophosphate (R04620, EC 3.1.3.1). Catalysed by alkaline phosphatase: HPL003_15115, HPL003_23080.
(7) 7,8-Dihydroneopterin <=> 6-(Hydroxymethyl)-7,8-dihydropterin. 7,8-Dihydroneopterin <=> Glycolaldehyde + 6-(Hydroxymethyl)-7,8-dihydropterin (R03504, EC 4.1.2.25). Catalysed by 7,8-dihydroneopterin aldolase/epimerase/oxygenase: HPL003_07830.
(8) 6-(Hydroxymethyl)-7,8-dihydropterin <=> 6-Hydroxymethyl-7,8-dihydropterin diphosphate. ATP + 6-(Hydroxymethyl)-7,8-dihydropterin <=> AMP + 6-Hydroxymethyl-7,8-dihydropterin diphosphate (R03503, EC 2.7.6.3). Catalysed by 2-amino-4-hydroxy-6-hydroxymethyldihydropteridine diphosphokinase: HPL003_07835.
(9) From the product of step 7: 6-(Hydroxymethyl)-7,8-dihydropterin <=> Dihydropteroate. 6-(Hydroxymethyl)-7,8-dihydropterin + 4-Aminobenzoate <=> Dihydropteroate + H2O (R03066, EC 2.5.1.15). Catalysed by dihydropteroate synthase: HPL003_07825.
(10) From the product of step 8: 6-Hydroxymethyl-7,8-dihydropterin diphosphate <=> Dihydropteroate. 6-Hydroxymethyl-7,8-dihydropterin diphosphate + 4-Aminobenzoate <=> Diphosphate + Dihydropteroate (R03067, EC 2.5.1.15). Catalysed by dihydropteroate synthase: HPL003_07825.
(11) Dihydropteroate <=> Dihydrofolate. ATP + Dihydropteroate + L-Glutamate <=> ADP + Orthophosphate + Dihydrofolate (R02237, EC 6.3.2.12, 6.3.2.17). Catalysed by dihydrofolate synthase / folylpolyglutamate synthase: HPL003_00125.
(12) Dihydrofolate <=> Tetrahydrofolate. Tetrahydrofolate + NAD+ <=> Dihydrofolate + NADH + H+ (R00936, EC 1.5.1.3). Catalysed by dihydrofolate reductase: HPL003_20300. Alternatively: Tetrahydrofolate + NADP+ <=> Dihydrofolate + NADPH + H+ (R00939, EC 1.5.1.3). Catalysed by dihydrofolate reductase: HPL003_20300.

Reaction sequence 4
(1) 5-Phospho-alpha-D-ribose 1-diphosphate + L-Glutamine <=> 5-Phosphoribosylamine. 5-Phosphoribosylamine + Diphosphate + L-Glutamate <=> L-Glutamine + 5-Phospho-alpha-D-ribose 1-diphosphate + H2O (R01072, EC 2.4.2.14). Catalysed by amidophosphoribosyltransferase: HPL003_11790.
(2) 5-Phosphoribosylamine <=> 5'-Phosphoribosylglycinamide. ATP + 5-Phosphoribosylamine + Glycine <=> ADP + Orthophosphate + 5'-Phosphoribosylglycinamide (R04144, EC 6.3.4.13). Catalysed by phosphoribosylamine---glycine ligase: HPL003_11820.
(3) 5'-Phosphoribosylglycinamide <=> 5'-Phosphoribosyl-N-formylglycinamide. 10-Formyltetrahydrofolate + 5'-Phosphoribosylglycinamide <=> Tetrahydrofolate + 5'-Phosphoribosyl-N-formylglycinamide (R04325, EC 2.1.2.2). Catalysed by phosphoribosylglycinamide formyltransferase 1: HPL003_11810. Alternatively: Formate + ATP + 5'-Phosphoribosylglycinamide <=> ADP + Orthophosphate + 5'-Phosphoribosyl-N-formylglycinamide (R06974, EC 6.3.1.21). Catalysed by phosphoribosylglycinamide formyltransferase 2: purT (HPL003_22950).
(4) 5'-Phosphoribosyl-N-formylglycinamide <=> 2-(Formamido)-N1-(5'-phosphoribosyl)acetamidine. ATP + 5'-Phosphoribosyl-N-formylglycinamide + L-Glutamine + H2O <=> ADP + Orthophosphate + 2-(Formamido)-N1-(5'-phosphoribosyl)acetamidine + L-Glutamate (R04463, EC 6.3.5.3). Catalysed by phosphoribosylformylglycinamidine synthase subunit PurS: HPL003_11775; phosphoribosylformylglycinamidine synthase subunit PurQ / glutaminase: HPL003_11780; phosphoribosylformylglycinamidine synthase subunit PurL: HPL003_11785.
(5) 2-(Formamido)-N1-(5'-phosphoribosyl)acetamidine <=> Aminoimidazole ribotide. ATP + 2-(Formamido)-N1-(5'-phosphoribosyl)acetamidine <=> ADP + Orthophosphate + Aminoimidazole ribotide (R04208, EC 6.3.3.1). Catalysed by phosphoribosylformylglycinamidine cyclo-ligase: HPL003_11805.
(6) Aminoimidazole ribotide <=> 5-Carboxyamino-1-(5-phospho-D-ribosyl)imidazole. ATP + Aminoimidazole ribotide + HCO3- <=> ADP + Orthophosphate + 5-Carboxyamino-1-(5-phospho-D-ribosyl)imidazole (R07404, EC 6.3.4.18). Catalysed by 5-(carboxyamino)imidazole ribonucleotide synthase: HPL003_11760.
(7) 5-Carboxyamino-1-(5-phospho-D-ribosyl)imidazole <=> 1-(5-Phospho-D-ribosyl)-5-amino-4-imidazolecarboxylate (R07405, EC 5.4.99.18). Catalysed by 5-(carboxyamino)imidazole ribonucleotide mutase: HPL003_11755.
(8) 1-(5-Phospho-D-ribosyl)-5-amino-4-imidazolecarboxylate <=> 1-(5'-Phosphoribosyl)-5-amino-4-(N-succinocarboxamide)-imidazole. ATP + 1-(5-Phospho-D-ribosyl)-5-amino-4-imidazolecarboxylate + L-Aspartate <=> ADP + Orthophosphate + 1-(5'-Phosphoribosyl)-5-amino-4-(N-succinocarboxamide)-imidazole (R04591, EC 6.3.2.6). Catalysed by phosphoribosylaminoimidazole-succinocarboxamide synthase: HPL003_11770.
(9) 1-(5'-Phosphoribosyl)-5-amino-4-(N-succinocarboxamide)-imidazole <=> 1-(5'-Phosphoribosyl)-5-amino-4-imidazolecarboxamide. 1-(5'-Phosphoribosyl)-5-amino-4-(N-succinocarboxamide)-imidazole <=> Fumarate + 1-(5'-Phosphoribosyl)-5-amino-4-imidazolecarboxamide (R04559, EC 4.3.2.2). Catalysed by adenylosuccinate lyase: HPL003_11765.
(10) 1-(5'-Phosphoribosyl)-5-amino-4-imidazolecarboxamide <=> 1-(5'-Phosphoribosyl)-5-formamido-4-imidazolecarboxamide. 10-Formyltetrahydrofolate + 1-(5'-Phosphoribosyl)-5-amino-4-imidazolecarboxamide <=> Tetrahydrofolate + 1-(5'-Phosphoribosyl)-5-formamido-4-imidazolecarboxamide (R04560, EC 2.1.2.3). Catalysed by phosphoribosylaminoimidazolecarboxamide formyltransferase / IMP cyclohydrolase: HPL003_11815.
(11) 1-(5'-Phosphoribosyl)-5-formamido-4-imidazolecarboxamide <=> IMP. IMP + H2O <=> 1-(5'-Phosphoribosyl)-5-formamido-4-imidazolecarboxamide (R01127, EC 3.5.4.10). Catalysed by phosphoribosylaminoimidazolecarboxamide formyltransferase / IMP cyclohydrolase: HPL003_11815.

Reaction sequence 5
(1) beta-D-Glucose 6-phosphate <=> D-Glucono-1,5-lactone 6-phosphate. beta-D-Glucose 6-phosphate + NADP+ <=> D-Glucono-1,5-lactone 6-phosphate + NADPH + H+ (R02736, EC 1.1.1.363, 1.1.1.49). Catalysed by glucose-6-phosphate 1-dehydrogenase: HPL003_02025, HPL003_18995. Alternatively: beta-D-Glucose 6-phosphate + NAD+ <=> D-Glucono-1,5-lactone 6-phosphate + NADH + H+ (R10907, EC 1.1.1.363). Catalysed by glucose-6-phosphate 1-dehydrogenase: HPL003_02025, HPL003_18995.
(2) D-Glucono-1,5-lactone 6-phosphate <=> 6-Phospho-D-gluconate. D-Glucono-1,5-lactone 6-phosphate + H2O <=> 6-Phospho-D-gluconate (R02035, EC 3.1.1.31). Catalysed by 6-phosphogluconolactonase: HPL003_10005, HPL003_19020.
(3) 6-Phospho-D-gluconate <=> D-Ribulose 5-phosphate. 6-Phospho-D-gluconate + NADP+ <=> D-Ribulose 5-phosphate + CO2 + NADPH + H+ (R01528, EC 1.1.1.44). Catalysed by 6-phosphogluconate dehydrogenase: HPL003_19000, HPL003_21940, HPL003_24680. Alternatively: 6-Phospho-D-gluconate + NAD+ <=> D-Ribulose 5-phosphate + CO2 + NADH + H+ (R10221, EC 1.1.1.343). Catalysed by 6-phosphogluconate dehydrogenase: HPL003_19000, HPL003_21940, HPL003_24680.
(4) D-Ribulose 5-phosphate <=> D-Xylulose 5-phosphate (R01529, EC 5.1.3.1). Catalysed by ribulose-phosphate 3-epimerase: HPL003_10820, HPL003_24415.
(5) From the product of step 3: D-Ribulose 5-phosphate <=> D-Ribose 5-phosphate. D-Ribose 5-phosphate <=> D-Ribulose 5-phosphate (R01056, EC 5.3.1.6). Catalysed by ribose 5-phosphate isomerase A: HPL003_17540; ribose 5-phosphate isomerase B: HPL003_10825.
(6) D-Ribose 5-phosphate + D-Xylulose 5-phosphate <=> Sedoheptulose 7-phosphate + D-Glyceraldehyde 3-phosphate. Sedoheptulose 7-phosphate + D-Glyceraldehyde 3-phosphate <=> D-Ribose 5-phosphate + D-Xylulose 5-phosphate (R01641, EC 2.2.1.1). Catalysed by transketolase: HPL003_14745, HPL003_16600, HPL003_22140, HPL003_22145.
(7) Sedoheptulose 7-phosphate + D-Glyceraldehyde 3-phosphate <=> D-Erythrose 4-phosphate + D-Fructose 6-phosphate (R08575, EC 2.2.1.2). Catalysed by transaldolase: HPL003_17505.
(8) D-Erythrose 4-phosphate + D-Xylulose 5-phosphate <=> D-Fructose 6-phosphate + D-Glyceraldehyde 3-phosphate. D-Fructose 6-phosphate + D-Glyceraldehyde 3-phosphate <=> D-Erythrose 4-phosphate + D-Xylulose 5-phosphate (R01067, EC 2.2.1.1). Catalysed by transketolase: HPL003_14745, HPL003_16600, HPL003_22140, HPL003_22145.
(9) D-Fructose 6-phosphate <=> alpha-D-Glucose 6-phosphate. alpha-D-Glucose 6-phosphate <=> D-Fructose 6-phosphate (R13199, EC 5.3.1.9). Catalysed by glucose-6-phosphate isomerase: HPL003_14760.
(10) alpha-D-Glucose 6-phosphate <=> beta-D-Glucose 6-phosphate (R02739, EC 5.3.1.9). Catalysed by glucose-6-phosphate isomerase: HPL003_14760.

Reaction sequence 6
(1) Pyruvate <=> (S)-2-Acetolactate. (S)-2-Acetolactate + CO2 <=> 2 Pyruvate (R00226, EC 2.2.1.6). Catalysed by acetolactate synthase I/II/III large subunit: HPL003_15480, HPL003_19095; acetolactate synthase I/III small subunit: HPL003_15485.
(2) (S)-2-Acetolactate <=> 3-Hydroxy-3-methyl-2-oxobutanoic acid (R05071, EC 1.1.1.86). Catalysed by ketol-acid reductoisomerase: HPL003_15490.
(3) 3-Hydroxy-3-methyl-2-oxobutanoic acid => (R)-2,3-Dihydroxy-3-methylbutanoate. (R)-2,3-Dihydroxy-3-methylbutanoate + NADP+ <=> 3-Hydroxy-3-methyl-2-oxobutanoic acid + NADPH + H+ (R04440, EC 1.1.1.86). Catalysed by ketol-acid reductoisomerase: HPL003_15490.
* Alternative to steps 2-3: (S)-2-Acetolactate => (R)-2,3-Dihydroxy-3-methylbutanoate. (R)-2,3-Dihydroxy-3-methylbutanoate + NADP+ <=> (S)-2-Acetolactate + NADPH + H+ (R04439, EC 1.1.1.86). Catalysed by ketol-acid reductoisomerase: HPL003_15490.
(4) (R)-2,3-Dihydroxy-3-methylbutanoate <=> 3-Methyl-2-oxobutanoic acid. (R)-2,3-Dihydroxy-3-methylbutanoate <=> 3-Methyl-2-oxobutanoic acid + H2O (R04441, EC 4.2.1.9). Catalysed by dihydroxy-acid dehydratase: HPL003_27650.
(5) 3-Methyl-2-oxobutanoic acid <=> L-Valine. L-Valine + 2-Oxoglutarate <=> 3-Methyl-2-oxobutanoic acid + L-Glutamate (R01214, EC 2.6.1.42). Catalysed by branched-chain amino acid aminotransferase: HPL003_00010.
(6) New starting compound: 2-Oxobutanoate <=> (S)-2-Aceto-2-hydroxybutanoate. Pyruvate + 2-Oxobutanoate <=> (S)-2-Aceto-2-hydroxybutanoate + CO2 (R08648, EC 2.2.1.6). Catalysed by acetolactate synthase I/II/III large subunit: HPL003_15480, HPL003_19095; acetolactate synthase I/III small subunit: HPL003_15485.
(7) (S)-2-Aceto-2-hydroxybutanoate <=> (R)-3-Hydroxy-3-methyl-2-oxopentanoate (R05069, EC 1.1.1.86). Catalysed by ketol-acid reductoisomerase: HPL003_15490.
(8) (R)-3-Hydroxy-3-methyl-2-oxopentanoate => (R)-2,3-Dihydroxy-3-methylpentanoate. (R)-2,3-Dihydroxy-3-methylpentanoate + NADP+ <=> (R)-3-Hydroxy-3-methyl-2-oxopentanoate + NADPH + H+ (R05068, EC 1.1.1.86). Catalysed by ketol-acid reductoisomerase: HPL003_15490.
(9) (R)-2,3-Dihydroxy-3-methylpentanoate <=> (S)-3-Methyl-2-oxopentanoic acid. (R)-2,3-Dihydroxy-3-methylpentanoate <=> (S)-3-Methyl-2-oxopentanoic acid + H2O (R05070, EC 4.2.1.9). Catalysed by dihydroxy-acid dehydratase: HPL003_27650.
(10) (S)-3-Methyl-2-oxopentanoic acid <=> L-Isoleucine. L-Isoleucine + 2-Oxoglutarate <=> (S)-3-Methyl-2-oxopentanoic acid + L-Glutamate (R02199, EC 2.6.1.42). Catalysed by branched-chain amino acid aminotransferase: HPL003_00010.

Reaction sequence 7
(1) L-Methionine <=> S-Adenosyl-L-methionine. Orthophosphate + Diphosphate + S-Adenosyl-L-methionine <=> ATP + L-Methionine + H2O (R00177, EC 2.5.1.6). Catalysed by S-adenosylmethionine synthetase: HPL003_04630.
(2) S-Adenosyl-L-methionine <=> S-Adenosylmethioninamine. S-Adenosyl-L-methionine + H+ <=> S-Adenosylmethioninamine + CO2 (R00178, EC 4.1.1.50). Catalysed by S-adenosylmethionine decarboxylase: HPL003_15080.
(3) S-Adenosylmethioninamine <=> 5'-Methylthioadenosine. S-Adenosylmethioninamine + Putrescine <=> 5'-Methylthioadenosine + Spermidine (R01920, EC 2.5.1.16). Catalysed by spermidine synthase: HPL003_08065, HPL003_22695.
(4) 5'-Methylthioadenosine <=> 5-Methylthio-D-ribose. 5'-Methylthioadenosine + H2O <=> Adenine + 5-Methylthio-D-ribose (R01401, EC 3.2.2.9). Catalysed by adenosylhomocysteine nucleosidase: HPL003_24630.
(5) 5-Methylthio-D-ribose <=> S-Methyl-5-thio-D-ribose 1-phosphate. ATP + 5-Methylthio-D-ribose <=> ADP + S-Methyl-5-thio-D-ribose 1-phosphate (R04143, EC 2.7.1.100). Catalysed by 5-methylthioribose kinase: mtnK (HPL003_15985).
* Alternative to steps 4-5: 5'-Methylthioadenosine <=> S-Methyl-5-thio-D-ribose 1-phosphate. 5'-Methylthioadenosine + Orthophosphate <=> Adenine + S-Methyl-5-thio-D-ribose 1-phosphate (R01402, EC 2.4.2.28). Catalysed by purine-nucleoside/S-methyl-5'-thioadenosine phosphorylase / adenosine deaminase: HPL003_25130.
(6) S-Methyl-5-thio-D-ribose 1-phosphate <=> S-Methyl-5-thio-D-ribulose 1-phosphate (R04420, EC 5.3.1.23). Catalysed by methylthioribose-1-phosphate isomerase: HPL003_15980.
(7) S-Methyl-5-thio-D-ribulose 1-phosphate <=> 2,3-Diketo-5-methylthiopentyl-1-phosphate. S-Methyl-5-thio-D-ribulose 1-phosphate <=> 2,3-Diketo-5-methylthiopentyl-1-phosphate + H2O (R07392, EC 4.2.1.109). Catalysed by methylthioribulose-1-phosphate dehydratase: HPL003_23135.
(8) 2,3-Diketo-5-methylthiopentyl-1-phosphate <=> 2-Hydroxy-3-keto-5-methylthiopentenyl-1-phosphate (R07393, EC 5.3.2.5). Catalysed by 2,3-diketo-5-methylthiopentyl-1-phosphate enolase: mtnW (HPL003_23125).
(9) 2-Hydroxy-3-keto-5-methylthiopentenyl-1-phosphate <=> 1,2-Dihydroxy-5-(methylthio)pent-1-en-3-one. 2-Hydroxy-3-keto-5-methylthiopentenyl-1-phosphate + H2O <=> 1,2-Dihydroxy-5-(methylthio)pent-1-en-3-one + Orthophosphate (R07394, EC 3.1.3.87). Catalysed by 2-hydroxy-3-keto-5-methylthiopentenyl-1-phosphate phosphatase: mtnX (HPL003_23130).
(10) 1,2-Dihydroxy-5-(methylthio)pent-1-en-3-one <=> 4-Methylthio-2-oxobutanoic acid. 1,2-Dihydroxy-5-(methylthio)pent-1-en-3-one + Oxygen <=> 4-Methylthio-2-oxobutanoic acid + Formate (R07364, EC 1.13.11.54). Catalysed by 1,2-dihydroxy-3-keto-5-methylthiopentene dioxygenase: HPL003_20115.
(11) 4-Methylthio-2-oxobutanoic acid => L-Methionine. L-Glutamine + 4-Methylthio-2-oxobutanoic acid <=> 2-Oxoglutaramate + L-Methionine (R12507, EC 2.6.1.117). Catalysed by L-glutamine---4-(methylsulfanyl)-2-oxobutanoate aminotransferase: HPL003_23100.

Reaction sequence 8
(1) 5-Phospho-alpha-D-ribose 1-diphosphate <=> 1-(5-Phospho-D-ribosyl)-ATP. 1-(5-Phospho-D-ribosyl)-ATP + Diphosphate <=> ATP + 5-Phospho-alpha-D-ribose 1-diphosphate (R01071, EC 2.4.2.17). Catalysed by ATP phosphoribosyltransferase: hisG (HPL003_08280); ATP phosphoribosyltransferase regulatory subunit: hisZ (HPL003_08275).
(2) 1-(5-Phospho-D-ribosyl)-ATP <=> Phosphoribosyl-AMP. 1-(5-Phospho-D-ribosyl)-ATP + H2O <=> Phosphoribosyl-AMP + Diphosphate (R04035, EC 3.6.1.31). Catalysed by phosphoribosyl-AMP cyclohydrolase / phosphoribosyl-ATP pyrophosphohydrolase: HPL003_08310.
(3) Phosphoribosyl-AMP <=> 5-(5-Phospho-D-ribosylaminoformimino)-1-(5-phosphoribosyl)-imidazole-4-carboxamide. Phosphoribosyl-AMP + H2O <=> 5-(5-Phospho-D-ribosylaminoformimino)-1-(5-phosphoribosyl)-imidazole-4-carboxamide (R04037, EC 3.5.4.19). Catalysed by phosphoribosyl-AMP cyclohydrolase / phosphoribosyl-ATP pyrophosphohydrolase: HPL003_08310.
(4) 5-(5-Phospho-D-ribosylaminoformimino)-1-(5-phosphoribosyl)-imidazole-4-carboxamide <=> N-(5'-Phospho-D-1'-ribulosylformimino)-5-amino-1-(5''-phospho-D-ribosyl)-4-imidazolecarboxamide (R04640, EC 5.3.1.16). Catalysed by phosphoribosylformimino-5-aminoimidazole carboxamide ribotide isomerase: HPL003_08300.
(5) N-(5'-Phospho-D-1'-ribulosylformimino)-5-amino-1-(5''-phospho-D-ribosyl)-4-imidazolecarboxamide <=> D-erythro-1-(Imidazol-4-yl)glycerol 3-phosphate. N-(5'-Phospho-D-1'-ribulosylformimino)-5-amino-1-(5''-phospho-D-ribosyl)-4-imidazolecarboxamide + L-Glutamine <=> D-erythro-1-(Imidazol-4-yl)glycerol 3-phosphate + 1-(5'-Phosphoribosyl)-5-amino-4-imidazolecarboxamide + L-Glutamate (R04558, EC 4.3.2.10). Catalysed by imidazole glycerol-phosphate synthase subunit HisF: HPL003_08305; imidazole glycerol-phosphate synthase subunit HisH: HPL003_08295.
(6) D-erythro-1-(Imidazol-4-yl)glycerol 3-phosphate <=> 3-(Imidazol-4-yl)-2-oxopropyl phosphate. D-erythro-1-(Imidazol-4-yl)glycerol 3-phosphate <=> 3-(Imidazol-4-yl)-2-oxopropyl phosphate + H2O (R03457, EC 4.2.1.19). Catalysed by imidazoleglycerol-phosphate dehydratase: hisB (HPL003_08290).
(7) 3-(Imidazol-4-yl)-2-oxopropyl phosphate <=> L-Histidinol phosphate. L-Histidinol phosphate + 2-Oxoglutarate <=> 3-(Imidazol-4-yl)-2-oxopropyl phosphate + L-Glutamate (R03243, EC 2.6.1.9). Catalysed by histidinol-phosphate aminotransferase: HPL003_23340.
(8) L-Histidinol phosphate <=> L-Histidinol. L-Histidinol phosphate + H2O <=> L-Histidinol + Orthophosphate (R03013, EC 3.1.3.15). Catalysed by histidinol-phosphatase (PHP family): HPL003_01165, HPL003_08320.
(9) L-Histidinol <=> L-Histidinal. L-Histidinol + NAD+ <=> L-Histidinal + NADH + H+ (R03012, EC 1.1.1.23). Catalysed by histidinol dehydrogenase: HPL003_08285.
(10) L-Histidinal <=> L-Histidine. L-Histidinal + H2O + NAD+ <=> L-Histidine + NADH + H+ (R01163, EC 1.1.1.23). Catalysed by histidinol dehydrogenase: HPL003_08285.

Reaction sequence 9
(1) alpha-D-Glucose <=> alpha-D-Glucose 6-phosphate. ATP + alpha-D-Glucose <=> ADP + alpha-D-Glucose 6-phosphate (R01786, EC 2.7.1.2). Catalysed by glucokinase: HPL003_08335, HPL003_09510, HPL003_21845.
(2) alpha-D-Glucose 6-phosphate <=> D-Fructose 6-phosphate. Reaction R13199 (HPL003_14760), as in step 9 of reaction sequence 5.
(3) D-Fructose 6-phosphate <=> D-Fructose 1,6-bisphosphate. ATP + D-Fructose 6-phosphate <=> ADP + D-Fructose 1,6-bisphosphate (R00756, EC 2.7.1.11). Catalysed by 6-phosphofructokinase 1: HPL003_16965.
(4) D-Fructose 1,6-bisphosphate <=> Glycerone phosphate + D-Glyceraldehyde 3-phosphate (R01068, EC 4.1.2.13). Catalysed by fructose-bisphosphate aldolase, class II: HPL003_08160.
(5) Glycerone phosphate <=> D-Glyceraldehyde 3-phosphate. D-Glyceraldehyde 3-phosphate <=> Glycerone phosphate (R01015, EC 5.3.1.1). Catalysed by triosephosphate isomerase (TIM): HPL003_08390.
(6) D-Glyceraldehyde 3-phosphate <=> 3-Phospho-D-glyceroyl phosphate. D-Glyceraldehyde 3-phosphate + Orthophosphate + NAD+ <=> 3-Phospho-D-glyceroyl phosphate + NADH + H+ (R01061, EC 1.2.1.12). Catalysed by glyceraldehyde 3-phosphate dehydrogenase (phosphorylating): HPL003_02285, HPL003_08380.
(7) 3-Phospho-D-glyceroyl phosphate <=> 3-Phospho-D-glycerate. ATP + 3-Phospho-D-glycerate <=> ADP + 3-Phospho-D-glyceroyl phosphate (R01512, EC 2.7.2.3). Catalysed by phosphoglycerate kinase: HPL003_08385.
(8) 3-Phospho-D-glycerate <=> 2-Phospho-D-glycerate. 2-Phospho-D-glycerate <=> 3-Phospho-D-glycerate (R01518, EC 5.4.2.11, 5.4.2.12). Catalysed by 2,3-bisphosphoglycerate-dependent phosphoglycerate mutase: gpmA (HPL003_05835), HPL003_07995, HPL003_26410; 2,3-bisphosphoglycerate-independent phosphoglycerate mutase: HPL003_08395.
(9) 2-Phospho-D-glycerate <=> Phosphoenolpyruvate. 2-Phospho-D-glycerate <=> Phosphoenolpyruvate + H2O (R00658, EC 4.2.1.11). Catalysed by enolase 1/2/3: HPL003_08400.

Name of this pathway: Metabolic pathways - Paenibacillus terrae
KEGG pathway pta01100
Class: Pathway map
